Galactose metabolism in an organism or community that the file does not name
Subsystem of M11_S154.asm1 (Gibbons-Lab/2023_cdiff_venturelli), a genome-scale metabolic model of an organism or community that the file does not name. It holds 6 reactions and 8 genes.
The model file names no subsystems; reactions are grouped by the subsystem or pathway that their identifiers have in BiGG, VMH, KEGG or MetaCyc, so a group may be only a fragment of its pathway.

1. Galactose-6-phosphate isomerase
   D-Galactose 6-phosphate ⇌ D-Tagatose 6-phosphate  (cytosol)
   Genes: M11_S154_k141_152_65 and M11_S154_k141_39_239

2. CT6PT
   CTP + D-Tagatose 6-phosphate → CDP + H+ + D-Tagatose 1,6-biphosphate  (cytosol)
   Genes: M11_S154_k141_160_17 or M11_S154_k141_49_65

3. IT6PT
   ITP + D-Tagatose 6-phosphate → H+ + IDP + D-Tagatose 1,6-biphosphate  (cytosol)
   Genes: M11_S154_k141_152_36 or M11_S154_k141_49_97

4. UT6PT
   D-Tagatose 6-phosphate + UTP → H+ + D-Tagatose 1,6-biphosphate + UDP  (cytosol)
   Genes: M11_S154_k141_160_17 or M11_S154_k141_49_65

5. Aldose 1-epimerase (galactose), EC 5.1.3.3
   Beta D-Galactose → D-Galactose  (cytosol)
   Genes: M11_S154_k141_152_25

6. Galactose 1 phosphate uridylyltransferase, EC 2.7.7.10, 2.7.7.64
   Alpha-D-Galactose 1-phosphate + H+ + UTP ⇌ Diphosphate + UDPgalactose  (cytosol)
   Genes: M11_S154_k141_107_29